One subsystem of Path2Models BMID000000141669, a genome-scale metabolic model of Geobacillus thermoglucosidasius (strain C56-YS93): 25 reactions and 19 genes.
The model assigns no subsystems; reactions are grouped by the KEGG pathway of their KEGG reaction, so a group may be only a fragment of its pathway. Arrows are two-way because the pipeline did not curate directions.

1. alpha-D-Glucose 1-phosphate 1,6-phosphomutase, EC 5.4.2.10, 5.4.2.2, 5.4.2.5, 5.4.2.6, 5.4.2.8
   alpha-D-glucose 6-phosphate(2-) ⇌ alpha-D-glucose 1-phosphate(2-)  (intracellular)
   Genes: Geoth_2081 or Geoth_3288 or MetaCyc_GHH3_2129_MONOMER or MetaCyc_GHH3_3337_MONOMER

2. UTP:alpha-D-glucose-1-phosphate uridylyltransferase, EC 2.7.7.9
   H(+) + diphosphate(3-) + UDP-D-glucose(2-) ⇌ H(+) + UTP (3-) + alpha-D-glucose 1-phosphate(2-)  (intracellular)
   Genes: Geoth_3772 or MetaCyc_GHH3_3865_MONOMER

3. UDP-glucose:alpha-D-galactose-1-phosphate uridylyltransferase, EC 2.7.7.12
   alpha-D-galactose 1-phosphate(2-) + UDP-D-glucose(2-) ⇌ alpha-D-glucose 1-phosphate(2-) + UDP-alpha-D-galactose  (intracellular)
   Genes: Geoth_1522 or MetaCyc_GHH3_1559_MONOMER

4. UDP-glucose 4-epimerase, EC 5.1.3.2
   UDP-D-glucose(2-) ⇌ UDP-alpha-D-galactose  (intracellular)
   Genes: Geoth_1521 or MetaCyc_GHH3_393_MONOMER or MetaCyc_GHH3_1558_MONOMER

5. UTP:alpha-D-galactose-1-phosphate uridylyltransferase, EC 2.7.7.10
   H(+) + diphosphate(3-) + UDP-alpha-D-galactose ⇌ H(+) + UTP (3-) + alpha-D-galactose 1-phosphate(2-)  (intracellular)
   Genes: Geoth_1522

6. ATP:D-galactose 1-phosphotransferase, EC 2.7.1.6
   H(+) + alpha-D-galactose 1-phosphate(2-) + ADP ⇌ ATP + D-galactopyranose  (intracellular)
   Genes: Geoth_1520

7. R03634, EC 3.2.1.22
   raffinose + D-galactopyranose ⇌ stachyose + H2O  (intracellular)
   Genes: Geoth_1518

8. Stachyose fructohydrolase, EC 3.2.1.26
   stachyose + H2O ⇌ beta-D-fructofuranose + manninotriose  (intracellular)
   Genes: Geoth_3877

9. R05549, EC 3.2.1.22
   melibiose + D-galactopyranose ⇌ manninotriose + H2O  (intracellular)
   Genes: Geoth_1518

10. sucrose glucohydrolase, EC 3.2.1.10, 3.2.1.20, 3.2.1.26, 3.2.1.48
   sucrose + H2O ⇌ beta-D-fructofuranose + D-glucopyranose  (intracellular)
   Genes: Geoth_3216 or Geoth_3290

11. Raffinose fructohydrolase, EC 3.2.1.26
   H2O + raffinose ⇌ melibiose + beta-D-fructofuranose  (intracellular)
   Genes: Geoth_3877

12. melibiose galactohydrolase, EC 3.2.1.20, 3.2.1.22
   melibiose + H2O ⇌ D-glucopyranose + D-galactopyranose  (intracellular)
   Genes: Geoth_1518

13. Raffinose galactohydrolase, EC 3.2.1.22
   H2O + raffinose ⇌ sucrose + D-galactopyranose  (intracellular)
   Genes: Geoth_1518

14. Galactosylglycerol galactohydrolase, EC 3.2.1.22
   H2O + 3-beta-D-galactosyl-sn-glycerol ⇌ alditol + D-galactopyranose  (intracellular)
   Genes: Geoth_1518

15. Epimelibiose galactohydrolase, EC 3.2.1.22
   H2O + Epimelibiose ⇌ D-mannopyranose + D-galactopyranose  (intracellular)
   Genes: Geoth_1518

16. Melibiitol galactohydrolase, EC 3.2.1.22
   H2O + 1-O-β-D-glucopyranosyl-D-mannitol ⇌ D-glucitol + D-galactopyranose  (intracellular)
   Genes: Geoth_1518

17. 3-O-alpha-D-Galactosyl-1D-myo-inositol galactohydrolase, EC 3.2.1.22
   H2O + alpha-D-galactosyl-(1->3)-1D-myo-inositol ⇌ myo-inositol + D-galactopyranose  (intracellular)
   Genes: Geoth_1518

18. UTP:D-Tagatose 6-phosphate 1-phosphotransferase, EC 2.7.1.11
   2 H(+) + D-tagatose 1,6-bisphosphate + UDP ⇌ UTP (3-) + D-tagatofuranose 6-phosphate(2-)  (intracellular)
   Genes: Geoth_0897

19. ATP:D-tagatose-6-phosphate 1-phosphotransferase, EC 2.7.1.11, 2.7.1.144, 2.7.1.145, 2.7.1.56
   H(+) + D-tagatose 1,6-bisphosphate + ADP ⇌ ATP + D-tagatofuranose 6-phosphate(2-)  (intracellular)
   Genes: Geoth_0897

20. CTP:D-Tagatose 6-phosphate 1-phosphotransferase, EC 2.7.1.11
   2 H(+) + D-tagatose 1,6-bisphosphate + CDP ⇌ CTP(3-) + D-tagatofuranose 6-phosphate(2-)  (intracellular)
   Genes: Geoth_0897

21. ITP:D-Tagatose 6-phosphate 1-phosphotransferase, EC 2.7.1.11
   2 H(+) + D-tagatose 1,6-bisphosphate + IDP ⇌ ITP(3-) + D-tagatofuranose 6-phosphate(2-)  (intracellular)
   Genes: Geoth_0897

22. UDP-D-galactopyranose furanomutase, EC 5.4.99.9
   UDP-alpha-D-galactose ⇌ UDP-alpha-D-galactofuranose  (intracellular)

23. ATP:alpha-D-glucose 6-phosphotransferase, EC 2.7.1.1, 2.7.1.2
   H(+) + alpha-D-glucose 6-phosphate(2-) + ADP ⇌ ATP + alpha-D-glucose  (intracellular)
   Genes: Geoth_1233

24. alpha-D-Glucose 6-phosphate phosphohydrolase, EC 3.1.3.9
   H2O + alpha-D-glucose 6-phosphate(2-) ⇌ phosphate + alpha-D-glucose  (intracellular)
   Genes: Geoth_1233

25. N-acetyl-D-galactosamine 6-phosphate amidohydrolase, EC 3.5.1.25
   H2O + N-acetyl-D-galactosamine 6-phosphate ⇌ acetate + D-galactosamine 6-phosphate  (intracellular)
   Genes: MetaCyc_GHH3_1428_MONOMER

Subsystem: Galactose metabolism